One subsystem of AGORA2 Campylobacter jejuni jejuni NCTC 11168, a genome-scale metabolic model of Campylobacter jejuni jejuni NCTC 11168, version 2.01: 11 reactions and 13 genes.

1. 3-deoxy-D-arabino-heptulosonate 7-phosphate synthetase, EC 4.1.2.15
   D-Erythrose 4-phosphate + H2O + Phosphoenolpyruvate => 2-Dehydro-3-deoxy-D-arabino-heptonate 7-phosphate + phosphate  (cytosol)
   Genes: 192222.29.peg.703

2. 3-dehydroquinate synthase, EC 4.2.3.4
   2-Dehydro-3-deoxy-D-arabino-heptonate 7-phosphate => 3-Dehydroquinate + phosphate  (cytosol)
   Genes: 192222.29.peg.982

3. 3-dehydroquinate dehydratase, irreversible, EC 4.2.1.10
   3-Dehydroquinate => 3-Dehydroshikimate + H2O  (cytosol)
   Genes: 192222.29.peg.64

4. shikimate dehydrogenase, EC 1.1.1.25
   3-Dehydroshikimate + H+ + NADPH <=> NADP+ + Shikimate  (cytosol)
   Genes: 192222.29.peg.393

5. shikimate kinase, EC 2.7.1.71
   ATP + Shikimate => ADP + H+ + Shikimate 5-phosphate  (cytosol)
   Genes: 192222.6.378_1.peg

6. 3-phosphoshikimate 1-carboxyvinyltransferase, EC 2.5.1.19
   Phosphoenolpyruvate + Shikimate 5-phosphate <=> 5-O-(1-Carboxyvinyl)-3-phosphoshikimate + phosphate  (cytosol)
   Genes: 192222.6.879_6.peg

7. chorismate synthase, EC 4.2.3.5
   5-O-(1-Carboxyvinyl)-3-phosphoshikimate => chorismate + phosphate  (cytosol)
   Genes: 192222.6.1610_9.peg

8. chorismate mutase, EC 5.4.99.5
   chorismate => Prephenate  (cytosol)
   Genes: 192222.6.308_10_13.peg

9. L-arogenate:2-oxoglutarate aminotransferase, EC 2.6.1.57
   L-Arogenate + Oxaloacetate <=> L-aspartate + Prephenate  (cytosol)
   Genes: 192222.6.1417_17.peg or 192222.6.1418_20.peg or 192222.6.148_21.peg or 192222.6.309_17_20.peg or 192222.6.309_17_20.peg or 192222.6.750_21.peg

10. prephenate dehydratase, EC 4.2.1.51
   H+ + Prephenate => CO2 + H2O + keto-phenylpyruvate  (cytosol)
   Genes: 192222.6.308_10_13.peg

11. Phenylalanine Transaminase, EC 2.6.1.1, 2.6.1.42, 2.6.1.5, 2.6.1.57, 2.6.1.58, 2.6.1.9
   2-Oxoglutarate + L-phenylalanine <=> L-glutamate + keto-phenylpyruvate  (cytosol)
   Genes: 192222.6.1417_17.peg or 192222.6.1418_20.peg or 192222.6.148_21.peg or 192222.6.309_17_20.peg or 192222.6.309_17_20.peg or 192222.6.750_21.peg

Subsystem: Phenylalanine metabolism